One subsystem of 28118.6 (emmamglass/Bacterial_Pathogens_GENRE_Database), a genome-scale metabolic model of Odoribacter splanchnicus: 7 reactions and 12 genes.
The model file names no subsystems; reactions are grouped by the subsystem or pathway that their identifiers have in BiGG, VMH, KEGG or MetaCyc, so a group may be only a fragment of its pathway.
Gene identifiers with a prefix, such as osp:Odosp_3322, appear to be sequence matches in KEGG and can belong to other species.

1. ATP:glycerol 3-phosphotransferase, EC 2.7.1.30
   Glycerol + ATP <-> ADP + H+ + Glycerol-3-phosphate  (cytosol)
   Genes: osp:Odosp_3322

2. Phosphatidylglycerol:Membrane-Derived-Oligosaccharide-D-Glucose Glycerophosphotransferase, EC 2.7.8.20
   Phosphatidylglycerol + Diglucosyl-diacylglycerol <-> Glycerophosphoglycoglycerolipid + 1,2-Diacyl-sn-glycerol  (cytosol)
   Genes: bsed:DN745_03545 or pprt:ET464_17830 or hmn:HM131_02660

3. UDPglucose:1,2-diacylglycerol 3-D-glucosyltransferase, EC 2.4.1.157, 2.4.1.336
   UDP-glucose + 1,2-Diacyl-sn-glycerol <-> Glcbeta1->3acyl2Gro + UDP  (cytosol)
   Genes: ark:D6B99_08330

4. ATP:1,2-diacylglycerol 3-phosphotransferase, EC 2.7.1.107
   ATP + 1,2-Diacyl-sn-glycerol <-> 1,2-diacyl-sn-glycerol 3-phosphate + ADP + H+  (cytosol)
   Genes: fll:EI427_04450 or osp:Odosp_1574 or apr:Apre_0330

5. Acyl-Coa:1-Acyl-Sn-Glycerol-3-Phosphate 2-O-Acyltransferase, EC 2.3.1.51
   CoA + 2 H+ + 1,2-diacyl-sn-glycerol 3-phosphate <-> 1-Acyl-sn-glycerol 3-phosphate + Acyl-CoA  (cytosol)
   Genes: faa:HMPREF0389_00754 or tmt:Tmath_1869

6. 1,2-Diacyl-sn-glycerol 3-phosphate phosphohydrolase, EC 3.1.3.4, 3.1.3.81
   H2O + 1,2-diacyl-sn-glycerol 3-phosphate <-> Phosphate + 1,2-Diacyl-sn-glycerol  (cytosol)
   Genes: hax:BALOs_0992

7. Digalactosyl-diacylglycerol galactohydrolase, EC 3.2.1.22
   2,3-Di-O-acyl-1-O-(6-O-alpha-D-galactosyl-beta-D-galactosyl)-D- glycerol + H2O <-> MGDG + alpha-D-Galactose  (cytosol)
   Genes: pep:AQ505_11245

Genes: ark:D6B99_08330, osp:Odosp_3322, fll:EI427_04450, osp:Odosp_1574, apr:Apre_0330, bsed:DN745_03545, pprt:ET464_17830, hmn:HM131_02660, pep:AQ505_11245, faa:HMPREF0389_00754, tmt:Tmath_1869, hax:BALOs_0992

Subsystem: Glycerolipid metabolism